A KEGG organism pathway
Organism: Rosistilla carotiformis (Prokaryotes > Bacteria > Planctomycetota > Rosistilla)
Projected from a reference pathway through KEGG orthologs, so not all of it need apply to this organism.
Only part of this genome's gene assignments is listed here.

Reaction sequence 1:
1) Pyruvate => (S)-2-Acetolactate. (S)-2-Acetolactate + CO2 <=> 2 Pyruvate (R00226, EC 2.2.1.6). Catalysed by acetolactate synthase I/II/III large subunit: ilvB (Poly24_15220); acetolactate synthase I/III small subunit: ilvH (Poly24_24050).
2) (S)-2-Acetolactate <=> 3-Hydroxy-3-methyl-2-oxobutanoic acid (R05071, EC 1.1.1.86). Catalysed by ketol-acid reductoisomerase: ilvC (Poly24_24040).
3) 3-Hydroxy-3-methyl-2-oxobutanoic acid => (R)-2,3-Dihydroxy-3-methylbutanoate. (R)-2,3-Dihydroxy-3-methylbutanoate + NADP+ <=> 3-Hydroxy-3-methyl-2-oxobutanoic acid + NADPH + H+ (R04440, EC 1.1.1.86). Catalysed by ketol-acid reductoisomerase: ilvC.
- Alternative to steps 2-3: (S)-2-Acetolactate => (R)-2,3-Dihydroxy-3-methylbutanoate. (R)-2,3-Dihydroxy-3-methylbutanoate + NADP+ <=> (S)-2-Acetolactate + NADPH + H+ (R04439, EC 1.1.1.86). Catalysed by ketol-acid reductoisomerase: ilvC.
4) (R)-2,3-Dihydroxy-3-methylbutanoate => 3-Methyl-2-oxobutanoic acid. (R)-2,3-Dihydroxy-3-methylbutanoate <=> 3-Methyl-2-oxobutanoic acid + H2O (R04441, EC 4.2.1.9). Catalysed by dihydroxy-acid dehydratase: ilvD_2 (Poly24_54660).
5) 3-Methyl-2-oxobutanoic acid <=> L-Valine. L-Valine + 2-Oxoglutarate <=> 3-Methyl-2-oxobutanoic acid + L-Glutamate (R01214, EC 2.6.1.42). Catalysed by branched-chain amino acid aminotransferase: ilvE_1 (Poly24_30380), ilvE_2 (Poly24_46840).
6) New starting compound: 2-Oxobutanoate => (S)-2-Aceto-2-hydroxybutanoate. Pyruvate + 2-Oxobutanoate <=> (S)-2-Aceto-2-hydroxybutanoate + CO2 (R08648, EC 2.2.1.6). Catalysed by acetolactate synthase I/II/III large subunit: ilvB; acetolactate synthase I/III small subunit: ilvH.
7) (S)-2-Aceto-2-hydroxybutanoate <=> (R)-3-Hydroxy-3-methyl-2-oxopentanoate (R05069, EC 1.1.1.86). Catalysed by ketol-acid reductoisomerase: ilvC.
8) (R)-3-Hydroxy-3-methyl-2-oxopentanoate => (R)-2,3-Dihydroxy-3-methylpentanoate. (R)-2,3-Dihydroxy-3-methylpentanoate + NADP+ <=> (R)-3-Hydroxy-3-methyl-2-oxopentanoate + NADPH + H+ (R05068, EC 1.1.1.86). Catalysed by ketol-acid reductoisomerase: ilvC.
9) (R)-2,3-Dihydroxy-3-methylpentanoate => (S)-3-Methyl-2-oxopentanoic acid. (R)-2,3-Dihydroxy-3-methylpentanoate <=> (S)-3-Methyl-2-oxopentanoic acid + H2O (R05070, EC 4.2.1.9). Catalysed by dihydroxy-acid dehydratase: ilvD_2.
10) (S)-3-Methyl-2-oxopentanoic acid <=> L-Isoleucine. L-Isoleucine + 2-Oxoglutarate <=> (S)-3-Methyl-2-oxopentanoic acid + L-Glutamate (R02199, EC 2.6.1.42). Catalysed by branched-chain amino acid aminotransferase: ilvE_1, ilvE_2.

Reaction sequence 2:
1) L-Aspartate => 4-Phospho-L-aspartate. ATP + L-Aspartate <=> ADP + 4-Phospho-L-aspartate (R00480, EC 2.7.2.4). Catalysed by aspartate kinase: lysC (Poly24_33340).
2) 4-Phospho-L-aspartate => L-Aspartate 4-semialdehyde. L-Aspartate 4-semialdehyde + Orthophosphate + NADP+ <=> 4-Phospho-L-aspartate + NADPH + H+ (R02291, EC 1.2.1.11). Catalysed by aspartate-semialdehyde dehydrogenase: asd (Poly24_05740).
3) L-Aspartate 4-semialdehyde => (2S,4S)-4-Hydroxy-2,3,4,5-tetrahydrodipicolinate. L-Aspartate 4-semialdehyde + Pyruvate <=> (2S,4S)-4-Hydroxy-2,3,4,5-tetrahydrodipicolinate + H2O (R10147, EC 4.3.3.7). Catalysed by 4-hydroxy-tetrahydrodipicolinate synthase: dapA_1 (Poly24_17090), yagE_1 (Poly24_29410), araD (Poly24_32820), dapA_3 (Poly24_40160), yagE_2 (Poly24_42040), dapA_4 (Poly24_45350), yagE_4 (Poly24_52040).
4) (2S,4S)-4-Hydroxy-2,3,4,5-tetrahydrodipicolinate => 2,3,4,5-Tetrahydrodipicolinate. 2,3,4,5-Tetrahydrodipicolinate + NAD+ + H2O <=> (2S,4S)-4-Hydroxy-2,3,4,5-tetrahydrodipicolinate + NADH + H+ (R04198, EC 1.17.1.8). Catalysed by 4-hydroxy-tetrahydrodipicolinate reductase: dapB (Poly24_08310). Alternatively: 2,3,4,5-Tetrahydrodipicolinate + NADP+ + H2O <=> (2S,4S)-4-Hydroxy-2,3,4,5-tetrahydrodipicolinate + NADPH + H+ (R04199, EC 1.17.1.8). Catalysed by 4-hydroxy-tetrahydrodipicolinate reductase: dapB.
5) 2,3,4,5-Tetrahydrodipicolinate => LL-2,6-Diaminoheptanedioate. LL-2,6-Diaminoheptanedioate + 2-Oxoglutarate <=> 2,3,4,5-Tetrahydrodipicolinate + L-Glutamate + H2O (R07613, EC 2.6.1.83). Catalysed by LL-diaminopimelate aminotransferase: dapL (Poly24_44760).
6) LL-2,6-Diaminoheptanedioate <=> meso-2,6-Diaminoheptanedioate (R02735, EC 5.1.1.7). Catalysed by diaminopimelate epimerase: dapF (Poly24_35140).
7) meso-2,6-Diaminoheptanedioate => L-Lysine. meso-2,6-Diaminoheptanedioate <=> L-Lysine + CO2 (R00451, EC 4.1.1.20). Catalysed by diaminopimelate decarboxylase: lysA_1 (Poly24_00040), lysA_2 (Poly24_23640).

Reaction sequence 3:
1) 5-Phospho-alpha-D-ribose 1-diphosphate => 1-(5-Phospho-D-ribosyl)-ATP. 1-(5-Phospho-D-ribosyl)-ATP + Diphosphate <=> ATP + 5-Phospho-alpha-D-ribose 1-diphosphate (R01071, EC 2.4.2.17). Catalysed by ATP phosphoribosyltransferase: hisG (Poly24_31720).
2) 1-(5-Phospho-D-ribosyl)-ATP => Phosphoribosyl-AMP. 1-(5-Phospho-D-ribosyl)-ATP + H2O <=> Phosphoribosyl-AMP + Diphosphate (R04035, EC 3.6.1.31). Catalysed by phosphoribosyl-ATP pyrophosphohydrolase: hisE (Poly24_31710).
3) Phosphoribosyl-AMP => 5-(5-Phospho-D-ribosylaminoformimino)-1-(5-phosphoribosyl)-imidazole-4-carboxamide. Phosphoribosyl-AMP + H2O <=> 5-(5-Phospho-D-ribosylaminoformimino)-1-(5-phosphoribosyl)-imidazole-4-carboxamide (R04037, EC 3.5.4.19). Catalysed by phosphoribosyl-AMP cyclohydrolase: Poly24_45780.
4) 5-(5-Phospho-D-ribosylaminoformimino)-1-(5-phosphoribosyl)-imidazole-4-carboxamide <=> N-(5'-Phospho-D-1'-ribulosylformimino)-5-amino-1-(5''-phospho-D-ribosyl)-4-imidazolecarboxamide (R04640, EC 5.3.1.16). Catalysed by phosphoribosylformimino-5-aminoimidazole carboxamide ribotide isomerase: Poly24_08170, hisA (Poly24_48390).
5) N-(5'-Phospho-D-1'-ribulosylformimino)-5-amino-1-(5''-phospho-D-ribosyl)-4-imidazolecarboxamide => D-erythro-1-(Imidazol-4-yl)glycerol 3-phosphate. N-(5'-Phospho-D-1'-ribulosylformimino)-5-amino-1-(5''-phospho-D-ribosyl)-4-imidazolecarboxamide + L-Glutamine <=> D-erythro-1-(Imidazol-4-yl)glycerol 3-phosphate + 1-(5'-Phosphoribosyl)-5-amino-4-imidazolecarboxamide + L-Glutamate (R04558, EC 4.3.2.10). Catalysed by imidazole glycerol-phosphate synthase subunit HisF: hisF (Poly24_16860); imidazole glycerol-phosphate synthase subunit HisH: hisH1 (Poly24_38630).
6) D-erythro-1-(Imidazol-4-yl)glycerol 3-phosphate => 3-(Imidazol-4-yl)-2-oxopropyl phosphate. D-erythro-1-(Imidazol-4-yl)glycerol 3-phosphate <=> 3-(Imidazol-4-yl)-2-oxopropyl phosphate + H2O (R03457, EC 4.2.1.19). Catalysed by imidazoleglycerol-phosphate dehydratase: hisB (Poly24_03310).
7) 3-(Imidazol-4-yl)-2-oxopropyl phosphate => L-Histidinol phosphate. L-Histidinol phosphate + 2-Oxoglutarate <=> 3-(Imidazol-4-yl)-2-oxopropyl phosphate + L-Glutamate (R03243, EC 2.6.1.9). Catalysed by histidinol-phosphate aminotransferase: hisC (Poly24_03550).
8) L-Histidinol phosphate => L-Histidinol. L-Histidinol phosphate + H2O <=> L-Histidinol + Orthophosphate (R03013, EC 3.1.3.15). Catalysed by histidinol-phosphatase (PHP family): hisK (Poly24_24530); histidinol-phosphatase: hisN (Poly24_04920).
9) L-Histidinol => L-Histidinal. L-Histidinol + NAD+ <=> L-Histidinal + NADH + H+ (R03012, EC 1.1.1.23). Catalysed by histidinol dehydrogenase: hisD (Poly24_03560).
10) L-Histidinal => L-Histidine. L-Histidinal + H2O + NAD+ <=> L-Histidine + NADH + H+ (R01163, EC 1.1.1.23). Catalysed by histidinol dehydrogenase: hisD.

Reaction sequence 4:
1) Chorismate => Anthranilate. Chorismate + Ammonia <=> Anthranilate + Pyruvate + H2O (R00985, EC 4.1.3.27). Catalysed by anthranilate synthase component I: trpE (Poly24_49830); anthranilate synthase component II: pabA_1 (Poly24_15920), pabA_2 (Poly24_32740). Alternatively: Chorismate + L-Glutamine <=> Anthranilate + Pyruvate + L-Glutamate (R00986, EC 4.1.3.27). Catalysed by anthranilate synthase component I: trpE; anthranilate synthase component II: pabA_1, pabA_2.
2) Anthranilate => N-(5-Phospho-D-ribosyl)anthranilate. N-(5-Phospho-D-ribosyl)anthranilate + Diphosphate <=> Anthranilate + 5-Phospho-alpha-D-ribose 1-diphosphate (R01073, EC 2.4.2.18). Catalysed by anthranilate phosphoribosyltransferase: trpD (Poly24_02400).
3) N-(5-Phospho-D-ribosyl)anthranilate <=> 1-(2-Carboxyphenylamino)-1-deoxy-D-ribulose 5-phosphate (R03509, EC 5.3.1.24). Catalysed by phosphoribosylanthranilate isomerase: trpF (Poly24_21020).
4) 1-(2-Carboxyphenylamino)-1-deoxy-D-ribulose 5-phosphate => Indoleglycerol phosphate. 1-(2-Carboxyphenylamino)-1-deoxy-D-ribulose 5-phosphate <=> Indoleglycerol phosphate + CO2 + H2O (R03508, EC 4.1.1.48). Catalysed by indole-3-glycerol phosphate synthase: trpC (Poly24_29100).
5) Indoleglycerol phosphate => L-Tryptophan. L-Serine + Indoleglycerol phosphate <=> L-Tryptophan + D-Glyceraldehyde 3-phosphate + H2O (R02722, EC 4.2.1.20). Catalysed by tryptophan synthase alpha chain: trpA (Poly24_15870); tryptophan synthase beta chain: trpB (Poly24_15880).

Reaction sequence 5:
1) L-Glutamate => N-Acetyl-L-glutamate. Acetyl-CoA + L-Glutamate <=> CoA + N-Acetyl-L-glutamate (R00259, EC 2.3.1.1). Catalysed by amino-acid N-acetyltransferase: argA (Poly24_54130); glutamate N-acetyltransferase / amino-acid N-acetyltransferase: argJ (Poly24_43690).
2) N-Acetyl-L-glutamate => N-Acetyl-L-glutamate 5-phosphate. ATP + N-Acetyl-L-glutamate <=> ADP + N-Acetyl-L-glutamate 5-phosphate (R02649, EC 2.7.2.8). Catalysed by acetylglutamate kinase: argB (Poly24_23870).
3) N-Acetyl-L-glutamate 5-phosphate => N-Acetyl-L-glutamate 5-semialdehyde. N-Acetyl-L-glutamate 5-semialdehyde + Orthophosphate + NADP+ <=> N-Acetyl-L-glutamate 5-phosphate + NADPH + H+ (R03443, EC 1.2.1.38). Catalysed by N-acetyl-gamma-glutamyl-phosphate reductase: argC (Poly24_25130).
4) N-Acetyl-L-glutamate 5-semialdehyde => N-Acetylornithine. N-Acetylornithine + 2-Oxoglutarate <=> N-Acetyl-L-glutamate 5-semialdehyde + L-Glutamate (R02283, EC 2.6.1.11). Catalysed by acetylornithine/N-succinyldiaminopimelate aminotransferase: argD_1 (Poly24_23880).
5) N-Acetylornithine => L-Ornithine. N-Acetylornithine + H2O <=> Acetate + L-Ornithine (R00669, EC 3.5.1.16). Catalysed by acetylornithine deacetylase: argE_1 (Poly24_01080), argE_2 (Poly24_54140). Alternatively: N-Acetylornithine + L-Glutamate <=> L-Ornithine + N-Acetyl-L-glutamate (R02282, EC 2.3.1.35). Catalysed by glutamate N-acetyltransferase / amino-acid N-acetyltransferase: argJ.

Reaction sequence 6:
1) Glycerone phosphate <=> D-Glyceraldehyde 3-phosphate. D-Glyceraldehyde 3-phosphate <=> Glycerone phosphate (R01015, EC 5.3.1.1). Catalysed by triosephosphate isomerase (TIM): Poly24_21710.
2) D-Glyceraldehyde 3-phosphate <=> 3-Phospho-D-glyceroyl phosphate. D-Glyceraldehyde 3-phosphate + Orthophosphate + NAD+ <=> 3-Phospho-D-glyceroyl phosphate + NADH + H+ (R01061, EC 1.2.1.12). Catalysed by glyceraldehyde 3-phosphate dehydrogenase (phosphorylating): gapA (Poly24_38140).
3) 3-Phospho-D-glyceroyl phosphate <=> 3-Phospho-D-glycerate. ATP + 3-Phospho-D-glycerate <=> ADP + 3-Phospho-D-glyceroyl phosphate (R01512, EC 2.7.2.3). Catalysed by phosphoglycerate kinase: pgk (Poly24_22280).
4) 3-Phospho-D-glycerate <=> 2-Phospho-D-glycerate. 2-Phospho-D-glycerate <=> 3-Phospho-D-glycerate (R01518, EC 5.4.2.11, 5.4.2.12). Catalysed by 2,3-bisphosphoglycerate-dependent phosphoglycerate mutase: Poly24_18470; 2,3-bisphosphoglycerate-independent phosphoglycerate mutase: gpmI (Poly24_51780); 2,3-bisphosphoglycerate-independent phosphoglycerate mutase: Poly24_33330.
5) 2-Phospho-D-glycerate <=> Phosphoenolpyruvate. 2-Phospho-D-glycerate <=> Phosphoenolpyruvate + H2O (R00658, EC 4.2.1.11). Catalysed by enolase 1/2/3: eno (Poly24_02080).
6) Phosphoenolpyruvate => Pyruvate. ATP + Pyruvate <=> ADP + Phosphoenolpyruvate (R00200, EC 2.7.1.40). Catalysed by pyruvate kinase: pyk (Poly24_08360).

Reaction sequence 7:
1) D-Fructose 6-phosphate + D-Glyceraldehyde 3-phosphate <=> D-Erythrose 4-phosphate + D-Xylulose 5-phosphate (R01067, EC 2.2.1.1). Catalysed by transketolase: tktB (Poly24_11840), tkt (Poly24_33010).
2) D-Erythrose 4-phosphate + D-Fructose 6-phosphate <=> Sedoheptulose 7-phosphate + D-Glyceraldehyde 3-phosphate. Sedoheptulose 7-phosphate + D-Glyceraldehyde 3-phosphate <=> D-Erythrose 4-phosphate + D-Fructose 6-phosphate (R08575, EC 2.2.1.2). Catalysed by transaldolase: tal_1 (Poly24_11860), tal_2 (Poly24_47090).
3) Sedoheptulose 7-phosphate + D-Glyceraldehyde 3-phosphate <=> D-Ribose 5-phosphate + D-Xylulose 5-phosphate (R01641, EC 2.2.1.1). Catalysed by transketolase: tktB, tkt.
4) D-Xylulose 5-phosphate <=> D-Ribulose 5-phosphate. D-Ribulose 5-phosphate <=> D-Xylulose 5-phosphate (R01529, EC 5.1.3.1). Catalysed by ribulose-phosphate 3-epimerase: rpe_2 (Poly24_46280).
5) D-Ribulose 5-phosphate <=> D-Ribose 5-phosphate. D-Ribose 5-phosphate <=> D-Ribulose 5-phosphate (R01056, EC 5.3.1.6). Catalysed by ribose 5-phosphate isomerase B: rpiB (Poly24_16040), ywlF (Poly24_47830).

Reaction sequence 8:
1) Chorismate <=> Prephenate (R01715, EC 5.4.99.5). Catalysed by chorismate mutase: aroH (Poly24_46490); chorismate mutase / prephenate dehydratase: pheA (Poly24_22960).
2) Prephenate => Phenylpyruvate. Prephenate <=> Phenylpyruvate + H2O + CO2 (R01373, EC 4.2.1.51). Catalysed by chorismate mutase / prephenate dehydratase: pheA.
3) Phenylpyruvate => L-Phenylalanine. L-Phenylalanine + 2-Oxoglutarate <=> Phenylpyruvate + L-Glutamate (R00694, EC 2.6.1.1, 2.6.1.57, 2.6.1.9). Catalysed by aspartate aminotransferase: Poly24_55340; histidinol-phosphate aminotransferase: hisC; aromatic-amino-acid transaminase: aspC (Poly24_46130).

Reaction sequence 9:
1) Oxaloacetate + Acetyl-CoA => Citrate. Citrate + CoA <=> Acetyl-CoA + H2O + Oxaloacetate (R00351, EC 2.3.3.1, 2.3.3.5). Catalysed by citrate synthase: gltA2 (Poly24_35470); 2-methylcitrate synthase: prpC (Poly24_37130).
2) Citrate => Isocitrate. Citrate <=> cis-Aconitate + H2O (R01325, EC 4.2.1.3). Catalysed by aconitate hydratase: acn (Poly24_20280). Then: Isocitrate <=> cis-Aconitate + H2O (R01900, EC 4.2.1.3). Catalysed by aconitate hydratase: acn. Alternatively: Citrate <=> Isocitrate (R01324, EC 4.2.1.3). Catalysed by aconitate hydratase: acn.
3) Isocitrate => 2-Oxoglutarate. Isocitrate + NADP+ <=> Oxalosuccinate + NADPH + H+ (R01899, EC 1.1.1.42). Catalysed by isocitrate dehydrogenase: icd (Poly24_10210). Then: Oxalosuccinate <=> 2-Oxoglutarate + CO2 (R00268, EC 1.1.1.42). Catalysed by isocitrate dehydrogenase: icd. Alternatively: Isocitrate + NADP+ <=> 2-Oxoglutarate + CO2 + NADPH + H+ (R00267, EC 1.1.1.42). Catalysed by isocitrate dehydrogenase: icd.

Reaction sequence 10:
1) L-Glutamate => L-Glutamyl 5-phosphate. ATP + L-Glutamate <=> ADP + L-Glutamyl 5-phosphate (R00239, EC 2.7.2.11). Catalysed by glutamate 5-kinase: proB (Poly24_38210).
2) L-Glutamyl 5-phosphate => L-Glutamate 5-semialdehyde. L-Glutamate 5-semialdehyde + Orthophosphate + NADP+ <=> L-Glutamyl 5-phosphate + NADPH + H+ (R03313, EC 1.2.1.41). Catalysed by glutamate-5-semialdehyde dehydrogenase: proA_1 (Poly24_10850).
3) L-Glutamate 5-semialdehyde => (S)-1-Pyrroline-5-carboxylate. L-Glutamate 5-semialdehyde <=> (S)-1-Pyrroline-5-carboxylate + H2O (R03314). Non-enzymatic.
4) (S)-1-Pyrroline-5-carboxylate => L-Proline. L-Proline + NADP+ <=> (S)-1-Pyrroline-5-carboxylate + NADPH + H+ (R01251, EC 1.5.1.2). Catalysed by pyrroline-5-carboxylate reductase: proC (Poly24_19540).

Reaction sequence 11:
1) Carbamoyl phosphate + L-Ornithine => L-Citrulline. Carbamoyl phosphate + L-Ornithine <=> Orthophosphate + L-Citrulline (R01398, EC 2.1.3.3). Catalysed by ornithine carbamoyltransferase: argF (Poly24_23890).
2) L-Citrulline + L-Aspartate => N-(L-Arginino)succinate. ATP + L-Citrulline + L-Aspartate <=> AMP + Diphosphate + N-(L-Arginino)succinate (R01954, EC 6.3.4.5). Catalysed by argininosuccinate synthase: argG (Poly24_06000).
3) N-(L-Arginino)succinate => L-Arginine + Fumarate. N-(L-Arginino)succinate <=> Fumarate + L-Arginine (R01086, EC 4.3.2.1). Catalysed by argininosuccinate lyase: Poly24_31730.

Reaction sequence 12:
1) L-Serine => O-Acetyl-L-serine. L-Serine + Acetyl-CoA <=> O-Acetyl-L-serine + CoA (R00586, EC 2.3.1.30). Catalysed by serine O-acetyltransferase: lacA_1 (Poly24_00320), cysE (Poly24_40370).
2) O-Acetyl-L-serine + Hydrogen sulfide => L-Cysteine. O-Acetyl-L-serine + Hydrogen sulfide <=> L-Cysteine + Acetate (R00897, EC 2.5.1.47). Catalysed by cysteine synthase: cysK1 (Poly24_13450).

Reaction sequence 13 (genes listed for only part of it):
1) L-Aspartate => 4-Phospho-L-aspartate. Reaction R00480 (lysC), as in step 1 of reaction sequence 2.
2) 4-Phospho-L-aspartate => L-Aspartate 4-semialdehyde. Reaction R02291 (asd), as in step 2 of reaction sequence 2.
3) L-Aspartate 4-semialdehyde => L-Homoserine. L-Homoserine + NAD+ <=> L-Aspartate 4-semialdehyde + NADH + H+ (R01773, EC 1.1.1.3). Catalysed by homoserine dehydrogenase: hom (Poly24_46710). Alternatively: L-Homoserine + NADP+ <=> L-Aspartate 4-semialdehyde + NADPH + H+ (R01775, EC 1.1.1.3). Catalysed by homoserine dehydrogenase: hom.
4) L-Homoserine => O-Succinyl-L-homoserine. Reaction R01777.
5) O-Succinyl-L-homoserine => L-Cystathionine. O-Succinyl-L-homoserine + L-Cysteine <=> L-Cystathionine + Succinate (R03260, EC 2.5.1.48). Catalysed by cystathionine gamma-synthase: mccB (Poly24_23730), mdeA (Poly24_34400).
6) From the product of step 3: L-Homoserine => O-Phospho-L-homoserine. Reaction R01771.
7) O-Phospho-L-homoserine => L-Cystathionine. Reaction R13363.
8) L-Cystathionine => L-Homocysteine. Reaction R01286.
9) L-Homocysteine => L-Methionine. 5-Methyltetrahydrofolate + L-Homocysteine <=> Tetrahydrofolate + L-Methionine (R00946, EC 2.1.1.13). Catalysed by 5-methyltetrahydrofolate--homocysteine methyltransferase: metH (Poly24_15740).

Reaction sequence 14 (genes listed for only part of it):
1) Phosphoenolpyruvate + D-Erythrose 4-phosphate => 2-Dehydro-3-deoxy-D-arabino-heptonate 7-phosphate. Phosphoenolpyruvate + D-Erythrose 4-phosphate + H2O <=> 2-Dehydro-3-deoxy-D-arabino-heptonate 7-phosphate + Orthophosphate (R01826, EC 2.5.1.54). Catalysed by 3-deoxy-7-phosphoheptulonate synthase: aroG (Poly24_12110); 3-deoxy-7-phosphoheptulonate synthase: aroF (Poly24_21700).
2) 2-Dehydro-3-deoxy-D-arabino-heptonate 7-phosphate => 3-Dehydroquinate. 2-Dehydro-3-deoxy-D-arabino-heptonate 7-phosphate <=> 3-Dehydroquinate + Orthophosphate (R03083, EC 4.2.3.4). Catalysed by 3-dehydroquinate synthase: aroB_1 (Poly24_19890), aroB_2 (Poly24_49010).
3) 3-Dehydroquinate => 3-Dehydroshikimate. Reaction R03084.
4) 3-Dehydroshikimate => Shikimate. Reaction R02413.
5) Shikimate => Shikimate 3-phosphate. ATP + Shikimate <=> ADP + Shikimate 3-phosphate (R02412, EC 2.7.1.71). Catalysed by shikimate kinase: aroK (Poly24_45750).
6) Shikimate 3-phosphate => 5-O-(1-Carboxyvinyl)-3-phosphoshikimate. Phosphoenolpyruvate + Shikimate 3-phosphate <=> Orthophosphate + 5-O-(1-Carboxyvinyl)-3-phosphoshikimate (R03460, EC 2.5.1.19). Catalysed by 3-phosphoshikimate 1-carboxyvinyltransferase: aroA (Poly24_12660).
7) 5-O-(1-Carboxyvinyl)-3-phosphoshikimate => Chorismate. 5-O-(1-Carboxyvinyl)-3-phosphoshikimate <=> Chorismate + Orthophosphate (R01714, EC 4.2.3.5). Catalysed by chorismate synthase: aroC (Poly24_07660).

Reaction sequence 15 (genes listed for only part of it):
1) D-Ribulose 5-phosphate + Formaldehyde <=> D-arabino-Hex-3-ulose 6-phosphate (R05338, EC 4.1.2.43). Catalysed by 3-hexulose-6-phosphate synthase: hxlA (Poly24_22170).
2) D-arabino-Hex-3-ulose 6-phosphate <=> D-Fructose 6-phosphate. Reaction R05339.
3) D-Fructose 6-phosphate <=> D-Fructose 1,6-bisphosphate. ATP + D-Fructose 6-phosphate <=> ADP + D-Fructose 1,6-bisphosphate (R00756, EC 2.7.1.11). Catalysed by 6-phosphofructokinase 1: pfp (Poly24_20540); ATP-dependent phosphofructokinase / diphosphate-dependent phosphofructokinase: pfkA (Poly24_11170), pfkA1 (Poly24_25860).
4) D-Fructose 1,6-bisphosphate <=> D-Glyceraldehyde 3-phosphate. D-Fructose 1,6-bisphosphate <=> Glycerone phosphate + D-Glyceraldehyde 3-phosphate (R01068, EC 4.1.2.13). Catalysed by fructose-bisphosphate aldolase, class II: fbaA (Poly24_20430).

Reaction sequence 16 (genes listed for only part of it):
1) Pyruvate => (R)-2-Methylmalate. Reaction R07399.
2) (R)-2-Methylmalate => 2-Methylmaleate. (R)-2-Methylmalate <=> 2-Methylmaleate + H2O (R03896, EC 4.2.1.35). Catalysed by 3-isopropylmalate/(R)-2-methylmalate dehydratase large subunit: leuC1 (Poly24_46560); 3-isopropylmalate/(R)-2-methylmalate dehydratase small subunit: leuD (Poly24_46570).
3) 2-Methylmaleate => D-erythro-3-Methylmalate. 2-Methylmaleate + H2O <=> D-erythro-3-Methylmalate (R03898, EC 4.2.1.35). Catalysed by 3-isopropylmalate/(R)-2-methylmalate dehydratase large subunit: leuC1; 3-isopropylmalate/(R)-2-methylmalate dehydratase small subunit: leuD.
4) D-erythro-3-Methylmalate => 2-Oxobutanoate. 2-Oxobutanoate + CO2 + NADH + H+ <=> D-erythro-3-Methylmalate + NAD+ (R00994, EC 1.1.1.85). Catalysed by 3-isopropylmalate dehydrogenase: leuB (Poly24_37940).

Reaction sequence 17 (genes listed for only part of it):
1) 3-Phospho-D-glycerate <=> 3-Phosphonooxypyruvate. 3-Phospho-D-glycerate + NAD+ <=> 3-Phosphonooxypyruvate + NADH + H+ (R01513, EC 1.1.1.95). Catalysed by D-3-phosphoglycerate dehydrogenase / 2-oxoglutarate reductase: serA_1 (Poly24_07140).
2) 3-Phosphonooxypyruvate <=> O-Phospho-L-serine. O-Phospho-L-serine + 2-Oxoglutarate <=> 3-Phosphonooxypyruvate + L-Glutamate (R04173, EC 2.6.1.52). Catalysed by phosphoserine aminotransferase: serC (Poly24_07150).
3) O-Phospho-L-serine => L-Serine. Reaction R00582.

Further reactions:
- N-Succinyl-2-L-amino-6-oxoheptanedioate => N-Succinyl-LL-2,6-diaminoheptanedioate. N-Succinyl-LL-2,6-diaminoheptanedioate + 2-Oxoglutarate <=> N-Succinyl-2-L-amino-6-oxoheptanedioate + L-Glutamate (R04475, EC 2.6.1.17). Catalysed by acetylornithine/N-succinyldiaminopimelate aminotransferase: argD_1.
- N-Acetyl-L-citrulline => L-Citrulline. N-Acetyl-L-citrulline + H2O <=> Acetate + L-Citrulline (R09107, EC 3.5.1.16). Catalysed by acetylornithine deacetylase: argE_1, argE_2.
- L-Threonine => 2-Oxobutanoate. L-Threonine <=> 2-Oxobutanoate + Ammonia (R00996, EC 4.3.1.19). Catalysed by threonine dehydratase: ilvA (Poly24_55370).
- L-Methionine => S-Adenosyl-L-methionine. Orthophosphate + Diphosphate + S-Adenosyl-L-methionine <=> ATP + L-Methionine + H2O (R00177, EC 2.5.1.6). Catalysed by S-adenosylmethionine synthetase: metK (Poly24_21680).
- O-Phospho-L-homoserine => L-Threonine. O-Phospho-L-homoserine + H2O <=> L-Threonine + Orthophosphate (R01466, EC 4.2.3.1). Catalysed by threonine synthase: thrC_1 (Poly24_04940), thrC_2 (Poly24_29440).
- 3-(4-Hydroxyphenyl)pyruvate => L-Tyrosine. L-Tyrosine + 2-Oxoglutarate <=> 3-(4-Hydroxyphenyl)pyruvate + L-Glutamate (R00734, EC 2.6.1.1, 2.6.1.57, 2.6.1.9). Catalysed by aspartate aminotransferase: Poly24_55340; histidinol-phosphate aminotransferase: hisC; aromatic-amino-acid transaminase: aspC.
- Prephenate => L-Arogenate. Oxaloacetate + L-Arogenate <=> L-Aspartate + Prephenate (R01731, EC 2.6.1.57). Catalysed by aromatic-amino-acid transaminase: aspC.
- L-Arogenate => L-Phenylalanine. L-Arogenate <=> L-Phenylalanine + H2O + CO2 (R00691, EC 4.2.1.51). Catalysed by chorismate mutase / prephenate dehydratase: pheA.
- D-Ribose 5-phosphate => 5-Phospho-alpha-D-ribose 1-diphosphate. ATP + D-Ribose 5-phosphate <=> AMP + 5-Phospho-alpha-D-ribose 1-diphosphate (R01049, EC 2.7.6.1). Catalysed by ribose-phosphate pyrophosphokinase: prs (Poly24_49100).
- Pyruvate => Oxaloacetate. ATP + Pyruvate + HCO3- <=> ADP + Orthophosphate + Oxaloacetate (R00344, EC 6.4.1.1). Catalysed by pyruvate carboxylase: cfiB (Poly24_16690); pyruvate carboxylase subunit B: cfiA (Poly24_24720).
- 3-Methyl-2-oxobutanoic acid => alpha-Isopropylmalate. alpha-Isopropylmalate + CoA <=> Acetyl-CoA + 3-Methyl-2-oxobutanoic acid + H2O (R01213, EC 2.3.3.13). Catalysed by 2-isopropylmalate synthase: leuA_1 (Poly24_04040), leuA_2 (Poly24_32130).
- alpha-Isopropylmalate => (2R,3S)-3-Isopropylmalate. (2R,3S)-3-Isopropylmalate <=> alpha-Isopropylmalate (R10170, EC 4.2.1.33). Catalysed by 3-isopropylmalate/(R)-2-methylmalate dehydratase large subunit: leuC1; 3-isopropylmalate/(R)-2-methylmalate dehydratase small subunit: leuD.
- (2R,3S)-3-Isopropylmalate => 4-Methyl-2-oxopentanoate. (2R,3S)-3-Isopropylmalate + NAD+ <=> 4-Methyl-2-oxopentanoate + CO2 + NADH + H+ (R10052, EC 1.1.1.85). Catalysed by 3-isopropylmalate dehydrogenase: leuB.
- L-Aspartate <=> Oxaloacetate. L-Aspartate + 2-Oxoglutarate <=> Oxaloacetate + L-Glutamate (R00355, EC 2.6.1.1). Catalysed by aspartate aminotransferase: Poly24_55340.
- L-Aspartate => L-Asparagine. ATP + L-Aspartate + L-Glutamine + H2O <=> AMP + Diphosphate + L-Asparagine + L-Glutamate (R00578, EC 6.3.5.4). Catalysed by asparagine synthase (glutamine-hydrolysing): asnB_1 (Poly24_19310), asnB_2 (Poly24_32590), asnB_3 (Poly24_50970), asnB_4 (Poly24_51590), asnB_5 (Poly24_54580).
- L-Glutamate => L-Glutamine. ATP + L-Glutamate + Ammonia <=> ADP + Orthophosphate + L-Glutamine (R00253, EC 6.3.1.2). Catalysed by glutamine synthetase: glnA1 (Poly24_34410), glnII (Poly24_45200).
- L-Glutamine => L-Glutamate. 2 L-Glutamate + NADP+ <=> L-Glutamine + 2-Oxoglutarate + NADPH + H+ (R00114, EC 1.4.1.13). Catalysed by glutamate synthase (NADPH) large chain: gltB_1 (Poly24_51350); glutamate synthase (NADPH) small chain: gltB_2 (Poly24_51360).
- L-Threonine <=> Glycine. L-Threonine <=> Glycine + Acetaldehyde (R00751, EC 4.1.2.48). Catalysed by threonine aldolase: ltaA (Poly24_03050), ltaE (Poly24_35220).
- Glycine <=> L-Serine. 5,10-Methylenetetrahydrofolate + Glycine + H2O <=> Tetrahydrofolate + L-Serine (R00945, EC 2.1.2.1). Catalysed by glycine hydroxymethyltransferase: glyA (Poly24_21790).
- L-Serine => Pyruvate. L-Serine <=> Pyruvate + Ammonia (R00220, EC 4.3.1.19). Catalysed by threonine dehydratase: ilvA.
- (S)-1-Pyrroline-5-carboxylate => L-Proline. L-Proline + NAD+ <=> (S)-1-Pyrroline-5-carboxylate + NADH + H+ (R01248, EC 1.5.1.2). Catalysed by pyrroline-5-carboxylate reductase: proC.
- O-Phospho-L-serine => L-Cysteine. O-Phospho-L-serine + Hydrogen sulfide <=> L-Cysteine + Orthophosphate (R07274, EC 2.5.1.47). Catalysed by cysteine synthase: cysK1.
- L-Histidinol => L-Histidine. L-Histidinol + 2 NAD+ + H2O <=> L-Histidine + 2 NADH + 2 H+ (R01158, EC 1.1.1.23). Catalysed by histidinol dehydrogenase: hisD.
- L-Leucine <=> 4-Methyl-2-oxopentanoate. L-Leucine + 2-Oxoglutarate <=> 4-Methyl-2-oxopentanoate + L-Glutamate (R01090, EC 2.6.1.42). Catalysed by branched-chain amino acid aminotransferase: ilvE_1, ilvE_2.

Name of this pathway: Biosynthesis of amino acids - Rosistilla carotiformis
KEGG pathway rcf01230
Class: Pathway map

This map presents a modular architecture of the biosynthesis pathways of twenty amino acids, which may be viewed as consisting of the core part and its extensions. The core part is the KEGG module for conversion of three-carbon compounds from glyceraldehyde-3P to pyruvate, together with the pathways around serine and glycine. This KEGG module is the most conserved one in the KEGG MODULE database and is found in almost all the completely sequenced genomes. The extensions are the pathways containing the reaction modules RM001, RM033, RM032, and RM002 for biosynthesis of branched-chain amino acids (left) and basic amino acids (bottom), and the pathways for biosynthesis of histidine and aromatic amino acids (top right). It is interesting to note that the so-called essential amino acids that cannot be synthesized in human and other organisms generally appear in these extensions. Furthermore, the bottom extension of basic amino acids appears to be most divergent containing multiple pathways for lysine biosynthesis and multiple gene sets for arginine biosynthesis.

Modules complete in this genome:
- Lysine biosynthesis, DAP aminotransferase pathway, aspartate => lysine (M00527)
- Valine/isoleucine biosynthesis, pyruvate => valine / 2-oxobutanoate => isoleucine (M00019)
- Cysteine biosynthesis, serine => cysteine (M00021)
- Tryptophan biosynthesis, chorismate => tryptophan (M00023)
- Phenylalanine biosynthesis, chorismate => phenylpyruvate => phenylalanine (M00024)
- Histidine biosynthesis, PRPP => histidine (M00026)
- Ornithine biosynthesis, glutamate => ornithine (M00028)
- Citrate cycle, first carbon oxidation, oxaloacetate => 2-oxoglutarate (M00010)
- Glycolysis, core module involving three-carbon compounds (M00002)
- PRPP biosynthesis, ribose-5P => PRPP (M00005)
- Pentose phosphate pathway, non-oxidative phase, fructose-6P => ribose-5P (M00007)
- Proline biosynthesis, glutamate => proline (M00015)
- Isoleucine biosynthesis, threonine => 2-oxobutanoate => isoleucine (M00570)
- Leucine biosynthesis, 2-oxoisovalerate => 2-oxoisocaproate (M00432)
- Arginine biosynthesis, ornithine => arginine (M00844)
